KBase model GCF_000317105.1: Alternate Carbon Metabolism
Organism: Oxynema acuminatum PCC 6304
5 reactions and 6 genes.
The model file names no subsystems; reactions are grouped by the subsystem or pathway that their identifiers have in BiGG, VMH, KEGG or MetaCyc, so a group may be only a fragment of its pathway.

reaction | equation | compartment | EC | gene rule | PMID
rxn01133_c0: Acetyl-CoA:maltose O-acetyltransferase | Acetyl-CoA + Maltose → CoA + Acetyl-maltose | cytosol | 2.3.1.79 | OSCIL6304_RS23935 | -
rxn08655_c0: Glycolate oxidase | Glycolate + Ubiquinone-8 ⇌ Glyoxalate + Ubiquinol-8 | cytosol | - | OSCIL6304_RS11555 and OSCIL6304_RS04575 and OSCIL6304_RS11550 | -
rxn08656_c0: Glycolate oxidase | Glycolate + Menaquinone 8 → Glyoxalate + Menaquinol 8 | cytosol | - | OSCIL6304_RS11555 and OSCIL6304_RS04575 and OSCIL6304_RS11550 | -
rxn08657_c0: Glycolate oxidase | Glycolate + 2-Demethylmenaquinone 8 → Glyoxalate + 2-Demethylmenaquinol 8 | cytosol | - | OSCIL6304_RS04575 and OSCIL6304_RS11555 and OSCIL6304_RS11550 | -
rxn08129_c0: Amylomaltase (maltohexaose) | Maltose + Maltohexaose ⇌ D-Glucose + Maltoheptaose | cytosol | 2.4.1.25 | OSCIL6304_RS01350 and OSCIL6304_RS03055 | -

Genes: OSCIL6304_RS23935, OSCIL6304_RS11555, OSCIL6304_RS04575, OSCIL6304_RS11550, OSCIL6304_RS01350, OSCIL6304_RS03055